erythritol biosynthesis I in an organism or community that the file does not name
Subsystem of Rectum.out.p_ctg.gfa.seq.fa.len.circular.fa.179 (ParkinsonLab/ChickenGIT_modeling), a genome-scale metabolic model of an organism or community that the file does not name. It holds 4 reactions and 3 genes.

1. Ethanol:NADP+ oxidoreductase, EC 1.1.1.2
   NADP + Ethanol <-> H+ + Acetaldehyde + NADPH  (cytosol)
   Genes: Rectum_out_p_ctg_gfa_seq_fa_len_circular_1585915_1584758 or Rectum_out_p_ctg_gfa_seq_fa_len_circular_849778_852357
   KEGG R00746; MetaNetX MNXR95726

2. Glycerol:NADP+ oxidoreductase, EC 1.1.1.2
   NADP + Glycerol <-> H+ + NADPH + D-Glyceraldehyde  (cytosol)
   Genes: Rectum_out_p_ctg_gfa_seq_fa_len_circular_1585915_1584758 or Rectum_out_p_ctg_gfa_seq_fa_len_circular_289974_289237 or Rectum_out_p_ctg_gfa_seq_fa_len_circular_849778_852357
   KEGG R01041; MetaNetX MNXR95711

3. indole-3-ethanol:NADP+ oxidoreductase, EC 1.1.1.2
   NADP + Tryptophol <-> H+ + NADPH + Indoleacetaldehyde  (cytosol)
   Genes: Rectum_out_p_ctg_gfa_seq_fa_len_circular_1585915_1584758 or Rectum_out_p_ctg_gfa_seq_fa_len_circular_849778_852357
   KEGG R02680; MetaNetX MNXR107662

4. 6-Hydroxyhexanoate:NADP+ oxidoreductase, EC 1.1.1.2
   NADP + 6-Hydroxyhexanoate <-> H+ + NADPH + 6-Oxohexanoate  (cytosol)
   Genes: Rectum_out_p_ctg_gfa_seq_fa_len_circular_1585915_1584758 or Rectum_out_p_ctg_gfa_seq_fa_len_circular_849778_852357
   KEGG R05231; MetaNetX MNXR109407

Genes: Rectum_out_p_ctg_gfa_seq_fa_len_circular_1585915_1584758, Rectum_out_p_ctg_gfa_seq_fa_len_circular_849778_852357, Rectum_out_p_ctg_gfa_seq_fa_len_circular_289974_289237